One subsystem of Model Exported from COBRA Toolbox (pkocabas80/iPichia2), a genome-scale metabolic model of Komagataella phaffii GS115: 13 reactions and 12 genes.

1. N-glycan contribution to mannan and chitin
   (glcnac)2(man)9(asn)1 => 9 Mannan + 2 chitin (monomer)  (Golgi apparatus)

2. O-glycan contribution to mannan
   (man)3 (ser/thr)1 => 3 Mannan  (Golgi apparatus)

3. alpha,alpha-trehalase (vacuolar), EC 3.2.1.28
   H2O + trehalose => 2 d-glucose  (vacuole)

4. 1,6-beta-glucan synthase
   udp-glucose => h+ + UDP + 1,6-beta-d-glucan  (cytosol)

5. glucan 1,4-alpha-glucosidase, vacuole
   H2O + Glycogen => d-glucose  (vacuole)
   Genes: PAS_chr4_0579

6. alpha,alpha-trehalase, extracellular, EC 3.2.1.28
   H2O + trehalose => 2 d-glucose  (extracellular space)
   Genes: PAS_chr4_0342

7. 1,3-beta-glucan synthase
   udp-glucose => h+ + UDP + 1,3-beta-d-glucan  (cytosol)
   Genes: PAS_chr1-3_0225 and PAS_chr2-1_0661 and PAS_chr2-1_0263

8. glycogen synthase (UDPGlc)
   udp-glucose => h+ + UDP + Glycogen  (cytosol)
   Genes: PAS_chr4_0847 or PAS_chr3_0781

9. glucan 1,4-alpha-glucosidase
   H2O + Glycogen => d-glucose  (cytosol)
   Genes: PAS_chr4_0579

10. glycogen phosphorylase
   phosphate + Glycogen => alpha-d-glucose 1-phosphate  (cytosol)
   Genes: PAS_chr2-1_0173

11. alpha,alpha-trehalose-phosphate synthase (UDP-forming), EC 2.4.1.15
   udp-glucose + alpha-d-glucose 6-phosphate => h+ + UDP + alpha,alpha'-trehalose 6-phosphate  (cytosol)
   Genes: PAS_c131_0017 and PAS_chr1-3_0054 and PAS_chr2-1_0739

12. trehalose-phosphatase, EC 3.1.3.12
   H2O + alpha,alpha'-trehalose 6-phosphate => phosphate + trehalose  (cytosol)
   Genes: PAS_c131_0017 and PAS_chr1-3_0054 and PAS_chr2-1_0739

13. alpha,alpha-trehalase, EC 3.2.1.28
   H2O + trehalose => 2 d-glucose  (cytosol)
   Genes: PAS_chr4_0816

Genes: PAS_chr4_0579, PAS_chr4_0342, PAS_chr1-3_0225, PAS_chr2-1_0661, PAS_chr2-1_0263, PAS_chr2-1_0173, PAS_chr4_0847, PAS_chr3_0781, PAS_c131_0017, PAS_chr1-3_0054, PAS_chr2-1_0739, PAS_chr4_0816

Subsystem: Carbohydrate metabolism